A KEGG organism pathway
Organism: Blastomyces gilchristii (Eukaryotes > Fungi > Ascomycetes > Eurotiomycetes)
Genes are placed on KEGG's reference pathway by orthology. The organism may not use every step.

Reactions
* Nitrate => Nitrite. Nitrite + NADP+ + H2O <=> Nitrate + NADPH + H+ (R00796, EC 1.7.1.2, 1.7.1.3). Catalysed by nitrate reductase (NAD(P)H): BDBG_00707, BDBG_00910.

Name of this pathway: Nitrogen cycle - Blastomyces gilchristii
KEGG pathway bgh01310
Class: Pathway map
